Cardiolipin Biosynthesis CL(i-14:0/16:0/i-17:0/22:0) (PW237565)

Organism: Homo sapiens
Category: Metabolic

Description:
Cardiolipin (CL) is an important component of the inner mitochondrial membrane where it constitutes about 20% of the total lipid composition. It is essential for the optimal function of numerous enzymes that are involved in mitochondrial energy metabolism (Wikipedia). Cardiolipin biosynthesis occurs mainly in the mitochondria, but there also exists an alternative synthesis route for CDP-diacylglycerol that takes place in the endoplasmic reticulum. This second route may supplement this pathway. All membrane-localized enzymes are coloured dark green in the image. First, dihydroxyacetone phosphate (or glycerone phosphate) from glycolysis is used by the cytosolic enzyme glycerol-3-phosphate dehydrogenase [NAD(+)] to synthesize sn-glycerol 3-phosphate. Second, the mitochondrial outer membrane enzyme glycerol-3-phosphate acyltransferase esterifies an acyl-group to the sn-1 position of sn-glycerol 3-phosphate to form 1-acyl-sn-glycerol 3-phosphate (lysophosphatidic acid or LPA). Third, the enzyme 1-acyl-sn-glycerol-3-phosphate acyltransferase converts LPA into phosphatidic acid (PA or 1,2-diacyl-sn-glycerol 3-phosphate) by esterifying an acyl-group to the sn-2 position of the glycerol backbone. PA is then transferred to the inner mitochondrial membrane to continue cardiolipin synthesis. Fourth, magnesium-dependent phosphatidate cytidylyltransferase catalyzes the conversion of PA into CDP-diacylglycerol. Fifth, CDP-diacylglycerol--glycerol-3-phosphate 3-phosphatidyltransferase synthesizes phosphatidylglycerophosphate (PGP). Sixth, phosphatidylglycerophosphatase and protein-tyrosine phosphatase dephosphorylates PGP to form phosphatidylglycerol (PG). Last, cardiolipin synthase catalyzes the synthesis of cardiolipin by transferring a phosphatidyl group from a second CDP-diacylglycerol to PG. It requires a divalent metal cation cofactor.

Proteins:
Glycerol-3-phosphate dehydrogenase [NAD(+)], cytoplasmic (GPD1, P21695); 1-Acyl-sn-glycerol-3-phosphate acyltransferase epsilon (AGPAT5, Q9NUQ2); Phosphatidate cytidylyltransferase 2 (CDS2, O95674); CDP-diacylglycerol--glycerol-3-phosphate 3-phosphatidyltransferase, mitochondrial (PGS1, Q32NB8); Phosphatidylglycerophosphatase and protein-tyrosine phosphatase 1 (PTPMT1, Q8WUK0); Cardiolipin synthase (CRLS1, Q9UJA2); Glycerol-3-phosphate acyltransferase

Genes in the diagram:
GPAM

Metabolites:
Coenzyme A; Cytidine monophosphate; Cytidine triphosphate; Dihydroxyacetone phosphate; Glycerol 3-phosphate; Hydrogen Ion; Isotetradecanoyl-CoA; LysoPA(i-14:0/0:0); NAD; NADH; PG(16:0/16:0); Phosphate; Pyrophosphate; Water

Reactions among these elements:
1. Dihydroxyacetone phosphate + NADH => Glycerol 3-phosphate + NAD; catalysed by Glycerol-3-phosphate dehydrogenase [NAD(+)], cytoplasmic (GPD1)
2. Isotetradecanoyl-CoA + Glycerol 3-phosphate => Coenzyme A + LysoPA(i-14:0/0:0); catalysed by Glycerol-3-phosphate acyltransferase (GPAM)

References:
PMID 16678169, PMID 21173190, PMID 22409430, PMID 18238778